Pathway: Folate transport and metabolism - Escherichia coli clone D i2
KEGG pathway eld04981
Organism: Escherichia coli clone D i2 (Prokaryotes > Bacteria > Enterobacteria > Escherichia)
Derived from the reference map by orthology, which does not show that the pathway is active here.
Class: Organismal Systems > Digestive system

Genes:
* ygfA (i02_3213): putative ligase [K01934; EC 6.3.3.2]
* folA (i02_0050): dihydrofolate reductase [K00287; EC 1.5.1.3]
* glyA (i02_2868): serine hydroxymethyltransferase [K00600; EC 2.1.2.1]
* thyA (i02_3143): thymidylate synthase [K00560; EC 2.1.1.45]
* metH (i02_4565): B12-dependent methionine synthase [K00548; EC 2.1.1.13]
